Cardiolipin Biosynthesis CL(8:0/10:0/15:0/i-18:0) (SMP0226289)

Organism: Homo sapiens
Category: Metabolite Pathway / Metabolic

Description
Cardiolipin (CL) is an important component of the inner mitochondrial membrane where it constitutes about 20% of the total lipid composition. It is essential for the optimal function of numerous enzymes that are involved in mitochondrial energy metabolism (Wikipedia). Cardiolipin biosynthesis occurs mainly in the mitochondria, but there also exists an alternative synthesis route for CDP-diacylglycerol that takes place in the endoplasmic reticulum. This second route may supplement this pathway. All membrane-localized enzymes are coloured dark green in the image. First, dihydroxyacetone phosphate (or glycerone phosphate) from glycolysis is used by the cytosolic enzyme glycerol-3-phosphate dehydrogenase [NAD(+)] to synthesize sn-glycerol 3-phosphate. Second, the mitochondrial outer membrane enzyme glycerol-3-phosphate acyltransferase esterifies an acyl-group to the sn-1 position of sn-glycerol 3-phosphate to form 1-acyl-sn-glycerol 3-phosphate (lysophosphatidic acid or LPA). Third, the enzyme 1-acyl-sn-glycerol-3-phosphate acyltransferase converts LPA into phosphatidic acid (PA or 1,2-diacyl-sn-glycerol 3-phosphate) by esterifying an acyl-group to the sn-2 position of the glycerol backbone. PA is then transferred to the inner mitochondrial membrane to continue cardiolipin synthesis. Fourth, magnesium-dependent phosphatidate cytidylyltransferase catalyzes the conversion of PA into CDP-diacylglycerol. Fifth, CDP-diacylglycerol--glycerol-3-phosphate 3-phosphatidyltransferase synthesizes phosphatidylglycerophosphate (PGP). Sixth, phosphatidylglycerophosphatase and protein-tyrosine phosphatase dephosphorylates PGP to form phosphatidylglycerol (PG). Last, cardiolipin synthase catalyzes the synthesis of cardiolipin by transferring a phosphatidyl group from a second CDP-diacylglycerol to PG. It requires a divalent metal cation cofactor.

Proteins
Glycerol-3-phosphate dehydrogenase [NAD(+)], cytoplasmic (GPD1, P21695); 1-Acyl-sn-glycerol-3-phosphate acyltransferase epsilon (AGPAT5, Q9NUQ2); Phosphatidate cytidylyltransferase 2 (CDS2, O95674); CDP-diacylglycerol--glycerol-3-phosphate 3-phosphatidyltransferase, mitochondrial (PGS1, Q32NB8); Phosphatidylglycerophosphatase and protein-tyrosine phosphatase 1 (PTPMT1, Q8WUK0); Cardiolipin synthase (CRLS1, Q9UJA2); Glycerol-3-phosphate acyltransferase

Genes in the diagram
GPAM

Metabolites
Coenzyme A; Cytidine monophosphate; Cytidine triphosphate; Decanoyl-CoA; Dihydroxyacetone phosphate; Glycerol 3-phosphate; Hydrogen Ion; LysoPA(8:0/0:0); NAD; NADH; Octanoyl-CoA; PA(8:0/10:0); PG(16:0/16:0); Phosphate; Pyrophosphate; Water

Reactions among these elements
1. Dihydroxyacetone phosphate + NADH => Glycerol 3-phosphate + NAD; enzyme: Glycerol-3-phosphate dehydrogenase [NAD(+)], cytoplasmic (GPD1)
2. Octanoyl-CoA + Glycerol 3-phosphate => Coenzyme A + LysoPA(8:0/0:0); enzyme: Glycerol-3-phosphate acyltransferase (GPAM)

References
PMID 16678169, PMID 21173190, PMID 22409430, PMID 18238778, PMID 16460752, PMID 24549054, PMID 7772607, PMID 14702039, PMID 17974005